# Streptomycin biosynthesis - Escherichia coli O83:H1 NRG 857C (AIEC)
KEGG pathway eln00521
Organism: Escherichia coli O83:H1 NRG 857C (AIEC) (Prokaryotes > Bacteria > Enterobacteria > Escherichia)
Genes are placed on KEGG's reference pathway by orthology. The organism may not use every step.
Class: Metabolism > Biosynthesis of other secondary metabolites

[dTDP-L-Rha biosynthesis, Glc-1P => dTDP-L-Rha (module M00793, partly present)]
1. D-Glucose 1-phosphate => dTDP-glucose. dTTP + D-Glucose 1-phosphate <=> Diphosphate + dTDP-glucose (R02328, EC 2.7.7.24). Catalysed by glucose-1-phosphate thymidylyltransferase: NRG857_18820.
2. dTDP-glucose => dTDP-4-oxo-6-deoxy-D-glucose. dTDP-glucose <=> dTDP-4-oxo-6-deoxy-D-glucose + H2O (R06513, EC 4.2.1.46). Catalysed by dTDP-glucose 4,6-dehydratase: NRG857_18815.
3. dTDP-4-oxo-6-deoxy-D-glucose => dTDP-4-dehydro-beta-L-rhamnose. Reaction R06514. No gene is listed for this step.
4. dTDP-4-dehydro-beta-L-rhamnose => dTDP-L-rhamnose. Reaction R02777. No gene is listed for this step.

[Further reactions]
  D-Glucose 1-phosphate <=> D-Glucose 6-phosphate (R08639, EC 5.4.2.2). Catalysed by phosphoglucomutase: NRG857_03110.
  1D-myo-Inositol 3-phosphate => myo-Inositol. 1D-myo-Inositol 3-phosphate + H2O <=> myo-Inositol + Orthophosphate (R01187, EC 3.1.3.25). Catalysed by myo-inositol-1(or 4)-monophosphatase: NRG857_12605.
  D-Glucose => D-Glucose 6-phosphate. ATP + D-Glucose <=> ADP + D-Glucose 6-phosphate (R00299, EC 2.7.1.2). Catalysed by glucokinase: glk (NRG857_12000).
